One subsystem of bin21.fa_assembly.RAST.mdl (vicru93/Community-scale-metabolic-modelling-in-AD), a genome-scale metabolic model of an organism or community that the file does not name: 8 reactions and 14 genes.
The model file names no subsystems; reactions are grouped by the subsystem or pathway that their identifiers have in BiGG, VMH, KEGG or MetaCyc, so a group may be only a fragment of its pathway.

reaction | equation | compartment | EC | gene rule | PMID
pyridoxine 5'-phosphate synthase | 1-deoxy-D-xylulose5-phosphate + 3-Amino-2-oxopropyl phosphate → 2 H2O + Phosphate + H+ + Pyridoxine phosphate | cytosol | 2.6.99.2 | bin21.fa_assembly.RAST.CDS.353 and bin21.fa_assembly.RAST.CDS.353_mRNA | -
Pyridoxine 5-phosphate:oxygen oxidoreductase (deaminating) | O2 + Pyridoxine phosphate → Pyridoxal phosphate + H2O2 | cytosol | 1.4.3.5 | bin21.fa_assembly.RAST.CDS.568 and bin21.fa_assembly.RAST.CDS.1924 and bin21.fa_assembly.RAST.CDS.568_mRNA and bin21.fa_assembly.RAST.CDS.1924_mRNA | -
Pyridoxamine-5'-phosphate:oxygen oxidoreductase (deaminating) | H2O + O2 + Pyridoxamine phosphate → NH3 + Pyridoxal phosphate + H2O2 | cytosol | 1.4.3.5 | bin21.fa_assembly.RAST.CDS.568 and bin21.fa_assembly.RAST.CDS.1924 and bin21.fa_assembly.RAST.CDS.568_mRNA and bin21.fa_assembly.RAST.CDS.1924_mRNA | -
NAD-dependent threonine 4-phosphate dehydrogenase | NAD + 4-(Phosphonooxy)-threonine ⇌ NADH + H+ + 2-Amino-3-oxo-4-phosphonooxybutyrate | cytosol | 1.1.1.262 | bin21.fa_assembly.RAST.CDS.123 and bin21.fa_assembly.RAST.CDS.123_mRNA | -
4-phospho-D-erythronate:NAD+ 2-oxidoreductase | NAD + 4-Phosphoerythronate ⇌ NADH + H+ + 2-Oxo-3-hydroxy-4-phosphobutanoate | cytosol | 1.1.1.290 | bin21.fa_assembly.RAST.CDS.1632_mRNA and bin21.fa_assembly.RAST.CDS.1632 | -
O-Phospho-4-hydroxy-L-threonine:2-oxoglutarate aminotransferase | 2-Oxoglutarate + 4-(Phosphonooxy)-threonine ⇌ L-Glutamate + 2-Oxo-3-hydroxy-4-phosphobutanoate | cytosol | 2.6.1.52 | bin21.fa_assembly.RAST.CDS.374 and bin21.fa_assembly.RAST.CDS.374_mRNA | -
O-Phospho-4-hydroxy-L-threonine phospho-lyase (adding water) | H2O + 4-(Phosphonooxy)-threonine → Phosphate + 4-Hydroxy-L-threonine | cytosol | 4.2.3.1 | bin21.fa_assembly.RAST.CDS.1933 and bin21.fa_assembly.RAST.CDS.1933_mRNA | -
Pyridoxal 5-phosphate synthase | L-Glutamine + Glyceraldehyde3-phosphate + D-Ribulose5-phosphate → 3 H2O + Phosphate + Pyridoxal phosphate + L-Glutamate + H+ | cytosol | - | - | -

Genes: bin21.fa_assembly.RAST.CDS.353, bin21.fa_assembly.RAST.CDS.353_mRNA, bin21.fa_assembly.RAST.CDS.568, bin21.fa_assembly.RAST.CDS.1924, bin21.fa_assembly.RAST.CDS.568_mRNA, bin21.fa_assembly.RAST.CDS.1924_mRNA, bin21.fa_assembly.RAST.CDS.123, bin21.fa_assembly.RAST.CDS.123_mRNA, bin21.fa_assembly.RAST.CDS.1632_mRNA, bin21.fa_assembly.RAST.CDS.1632, bin21.fa_assembly.RAST.CDS.1933, bin21.fa_assembly.RAST.CDS.1933_mRNA, bin21.fa_assembly.RAST.CDS.374, bin21.fa_assembly.RAST.CDS.374_mRNA

Subsystem: Vitamin B6 metabolism